One subsystem of AGORA2 Escherichia coli O157 H7 str EC4191, a genome-scale metabolic model of Escherichia coli O157 H7 str EC4191, version 2.01: 3 reactions and 1 gene.

- H2O + Melibiose → D-Galactose + D-glucose in the cytosol. a-galactosidase (melibiose) (EC 3.2.1.22), encoded by EC4191_RS0115605. MetaNetX MNXR93706.
- H2O + Stachyose ⇌ D-Galactose + Raffinose in the cytosol. a-galactosidase (stachyose) (EC 3.2.1.22), encoded by EC4191_RS0115605. MetaNetX MNXR35877.
- H2O + Raffinose → D-Galactose + Sucrose in the cytosol. Raffinose galactohydrolase (EC 3.2.1.22), encoded by EC4191_RS0115605. MetaNetX MNXR32322.

Subsystem: Plant polysaccharide degradation